One subsystem of SRR9219873.asm1 (Gibbons-Lab/2021_microbiome_course_data), a genome-scale metabolic model of an organism or community that the file does not name: 5 reactions and 5 genes.
The model file names no subsystems; reactions are grouped by the subsystem or pathway that their identifiers have in BiGG, VMH, KEGG or MetaCyc, so a group may be only a fragment of its pathway.

- Guanosine 3 phosphate + H2O <=> Guanosine + Phosphate in the cytosol. 3  nucleotidase  guanosine 3  phosphate (EC 3.1.3.6), encoded by k141_21_11.
- ATP + Deoxycytidine => ADP + DCMP + H+ in the cytosol. Deoxycytidine kinase (EC 2.7.1.145, 2.7.1.213, 2.7.1.74), encoded by k141_26_8.
- ATP + N2-Formyl-N1-(5-phospho-D-ribosyl)glycinamide + L-Glutamine + H2O => ADP + 2-(Formamido)-N1-(5-phospho-D-ribosyl)acetamidine + L-Glutamate + 2 H+ + Phosphate in the cytosol. Phosphoribosylformylglycinamidine synthase (EC 6.3.5.3), encoded by k141_116_295.
- ATP + 2-(Formamido)-N1-(5-phospho-D-ribosyl)acetamidine => ADP + 5-amino-1-(5-phospho-D-ribosyl)imidazole + H+ + Phosphate in the cytosol. Phosphoribosylaminoimidazole synthetase (EC 6.3.3.1), encoded by k141_116_233.
- 2 H2O + O2 + Urate => Allantoin + CO2 + Hydrogen peroxide in the cytosol. Uricase (EC 1.7.3.3), encoded by k141_41_9.

Genes: k141_21_11, k141_26_8, k141_116_233, k141_116_295, k141_41_9

Subsystem: Nucleotides and nucleic acids